# Fatty acid metabolism - Neopusillimonas aromaticivorans
KEGG pathway narm01212
Organism: Neopusillimonas aromaticivorans (Prokaryotes > Bacteria > Betaproteobacteria > Neopusillimonas)
Genes are placed on KEGG's reference pathway by orthology. The organism may not use every step.
Only part of this genome's gene assignments is listed here.
Class: Pathway map

## Reactions
  Acetyl-[acyl-carrier protein] + Malonyl-[acyl-carrier protein] => Acetoacetyl-[acp]. Acetyl-[acyl-carrier protein] + Malonyl-[acyl-carrier protein] <=> Acetoacetyl-[acp] + CO2 + Acyl-carrier protein (R04355, EC 2.3.1.179, 2.3.1.41). Catalysed by 3-oxoacyl-[acyl-carrier-protein] synthase I: N7E01_11790; 3-oxoacyl-[acyl-carrier-protein] synthase II: fabF (N7E01_13565).
  But-2-enoyl-[acyl-carrier protein] => Butyryl-[acp]. Butyryl-[acp] + NAD+ <=> But-2-enoyl-[acyl-carrier protein] + NADH + H+ (R04429, EC 1.3.1.9). Catalysed by enoyl-[acyl-carrier protein] reductase I: fabI (N7E01_11090), fabI (N7E01_11845).
  But-2-enoyl-[acyl-carrier protein] => Butyryl-[acp]. Butyryl-[acp] + NADP+ <=> But-2-enoyl-[acyl-carrier protein] + NADPH + H+ (R04430, EC 1.3.1.10). Catalysed by enoyl-[acyl-carrier protein] reductase I: fabI.
  Butyryl-[acp] + Malonyl-[acyl-carrier protein] => 3-Oxohexanoyl-[acp]. Butyryl-[acp] + Malonyl-[acyl-carrier protein] <=> 3-Oxohexanoyl-[acp] + CO2 + Acyl-carrier protein (R04952, EC 2.3.1.179, 2.3.1.41). Catalysed by 3-oxoacyl-[acyl-carrier-protein] synthase I: N7E01_11790; 3-oxoacyl-[acyl-carrier-protein] synthase II: fabF.
  trans-Hex-2-enoyl-[acp] => Hexanoyl-[acp]. Hexanoyl-[acp] + NAD+ <=> trans-Hex-2-enoyl-[acp] + NADH + H+ (R04955, EC 1.3.1.9). Catalysed by enoyl-[acyl-carrier protein] reductase I: fabI.
  trans-Hex-2-enoyl-[acp] => Hexanoyl-[acp]. Hexanoyl-[acp] + NADP+ <=> trans-Hex-2-enoyl-[acp] + NADPH + H+ (R04956, EC 1.3.1.10). Catalysed by enoyl-[acyl-carrier protein] reductase I: fabI.
  Hexanoyl-[acp] + Malonyl-[acyl-carrier protein] => 3-Oxooctanoyl-[acp]. Hexanoyl-[acp] + Malonyl-[acyl-carrier protein] <=> 3-Oxooctanoyl-[acp] + CO2 + Acyl-carrier protein (R04957, EC 2.3.1.179, 2.3.1.41). Catalysed by 3-oxoacyl-[acyl-carrier-protein] synthase I: N7E01_11790; 3-oxoacyl-[acyl-carrier-protein] synthase II: fabF.
  trans-Oct-2-enoyl-[acp] => Octanoyl-[acp]. Octanoyl-[acp] + NAD+ <=> trans-Oct-2-enoyl-[acp] + NADH + H+ (R04958, EC 1.3.1.9). Catalysed by enoyl-[acyl-carrier protein] reductase I: fabI.
  trans-Oct-2-enoyl-[acp] => Octanoyl-[acp]. Octanoyl-[acp] + NADP+ <=> trans-Oct-2-enoyl-[acp] + NADPH + H+ (R04959, EC 1.3.1.10). Catalysed by enoyl-[acyl-carrier protein] reductase I: fabI.
  Octanoyl-[acp] + Malonyl-[acyl-carrier protein] => 3-Oxodecanoyl-[acp]. Octanoyl-[acp] + Malonyl-[acyl-carrier protein] <=> 3-Oxodecanoyl-[acp] + CO2 + Acyl-carrier protein (R04960, EC 2.3.1.179, 2.3.1.41). Catalysed by 3-oxoacyl-[acyl-carrier-protein] synthase I: N7E01_11790; 3-oxoacyl-[acyl-carrier-protein] synthase II: fabF.
  trans-Dec-2-enoyl-[acp] => Decanoyl-[acp]. Decanoyl-[acp] + NAD+ <=> trans-Dec-2-enoyl-[acp] + NADH + H+ (R04961, EC 1.3.1.9). Catalysed by enoyl-[acyl-carrier protein] reductase I: fabI.
  trans-Dec-2-enoyl-[acp] => Decanoyl-[acp]. Decanoyl-[acp] + NADP+ <=> trans-Dec-2-enoyl-[acp] + NADPH + H+ (R04962, EC 1.3.1.10). Catalysed by enoyl-[acyl-carrier protein] reductase I: fabI.
  Decanoyl-[acp] + Malonyl-[acyl-carrier protein] => 3-Oxododecanoyl-[acp]. Decanoyl-[acp] + Malonyl-[acyl-carrier protein] <=> 3-Oxododecanoyl-[acp] + CO2 + Acyl-carrier protein (R04963, EC 2.3.1.179, 2.3.1.41). Catalysed by 3-oxoacyl-[acyl-carrier-protein] synthase I: N7E01_11790; 3-oxoacyl-[acyl-carrier-protein] synthase II: fabF.
  trans-Dodec-2-enoyl-[acp] => Dodecanoyl-[acyl-carrier protein]. Dodecanoyl-[acyl-carrier protein] + NAD+ <=> trans-Dodec-2-enoyl-[acp] + NADH + H+ (R04724, EC 1.3.1.9). Catalysed by enoyl-[acyl-carrier protein] reductase I: fabI.
  trans-Dodec-2-enoyl-[acp] => Dodecanoyl-[acyl-carrier protein]. Dodecanoyl-[acyl-carrier protein] + NADP+ <=> trans-Dodec-2-enoyl-[acp] + NADPH + H+ (R04725, EC 1.3.1.10). Catalysed by enoyl-[acyl-carrier protein] reductase I: fabI.
  Dodecanoyl-[acyl-carrier protein] + Malonyl-[acyl-carrier protein] => 3-Oxotetradecanoyl-[acp]. Dodecanoyl-[acyl-carrier protein] + Malonyl-[acyl-carrier protein] <=> 3-Oxotetradecanoyl-[acp] + CO2 + Acyl-carrier protein (R04726, EC 2.3.1.179, 2.3.1.41). Catalysed by 3-oxoacyl-[acyl-carrier-protein] synthase I: N7E01_11790; 3-oxoacyl-[acyl-carrier-protein] synthase II: fabF.
  trans-Tetradec-2-enoyl-[acp] => Tetradecanoyl-[acp]. Tetradecanoyl-[acp] + NAD+ <=> trans-Tetradec-2-enoyl-[acp] + NADH + H+ (R04966, EC 1.3.1.9). Catalysed by enoyl-[acyl-carrier protein] reductase I: fabI.
  trans-Tetradec-2-enoyl-[acp] => Tetradecanoyl-[acp]. Tetradecanoyl-[acp] + NADP+ <=> trans-Tetradec-2-enoyl-[acp] + NADPH + H+ (R04967, EC 1.3.1.10). Catalysed by enoyl-[acyl-carrier protein] reductase I: fabI.
  Tetradecanoyl-[acp] + Malonyl-[acyl-carrier protein] => 3-Oxohexadecanoyl-[acp]. Tetradecanoyl-[acp] + Malonyl-[acyl-carrier protein] <=> 3-Oxohexadecanoyl-[acp] + CO2 + Acyl-carrier protein (R04968, EC 2.3.1.179, 2.3.1.41). Catalysed by 3-oxoacyl-[acyl-carrier-protein] synthase I: N7E01_11790; 3-oxoacyl-[acyl-carrier-protein] synthase II: fabF.
  trans-Hexadec-2-enoyl-[acp] => Hexadecanoyl-[acp]. Hexadecanoyl-[acp] + NAD+ <=> trans-Hexadec-2-enoyl-[acp] + NADH + H+ (R04969, EC 1.3.1.9). Catalysed by enoyl-[acyl-carrier protein] reductase I: fabI.
  trans-Hexadec-2-enoyl-[acp] => Hexadecanoyl-[acp]. Hexadecanoyl-[acp] + NADP+ <=> trans-Hexadec-2-enoyl-[acp] + NADPH + H+ (R04970, EC 1.3.1.10). Catalysed by enoyl-[acyl-carrier protein] reductase I: fabI.
  trans-Hexadec-2-enoyl-CoA <=> (S)-3-Hydroxyhexadecanoyl-CoA. (S)-3-Hydroxyhexadecanoyl-CoA <=> trans-Hexadec-2-enoyl-CoA + H2O (R04738, EC 4.2.1.17). Catalysed by enoyl-CoA hydratase: N7E01_04975.
  trans-Tetradec-2-enoyl-CoA <=> (S)-3-Hydroxytetradecanoyl-CoA. (S)-3-Hydroxytetradecanoyl-CoA <=> trans-Tetradec-2-enoyl-CoA + H2O (R04740, EC 4.2.1.17). Catalysed by enoyl-CoA hydratase: N7E01_04975.
  2-trans-Dodecenoyl-CoA <=> (S)-3-Hydroxydodecanoyl-CoA. (S)-3-Hydroxydodecanoyl-CoA <=> 2-trans-Dodecenoyl-CoA + H2O (R04170, EC 4.2.1.17). Catalysed by enoyl-CoA hydratase: N7E01_04975.
  trans-Dec-2-enoyl-CoA <=> (S)-Hydroxydecanoyl-CoA. (S)-Hydroxydecanoyl-CoA <=> trans-Dec-2-enoyl-CoA + H2O (R04744, EC 4.2.1.17). Catalysed by enoyl-CoA hydratase: N7E01_04975.
  trans-Oct-2-enoyl-CoA <=> (S)-3-Hydroxyoctanoyl-CoA. (S)-3-Hydroxyoctanoyl-CoA <=> trans-Oct-2-enoyl-CoA + H2O (R04746, EC 4.2.1.17). Catalysed by enoyl-CoA hydratase: N7E01_04975.
  trans-Hex-2-enoyl-CoA <=> (S)-Hydroxyhexanoyl-CoA. (S)-Hydroxyhexanoyl-CoA <=> trans-Hex-2-enoyl-CoA + H2O (R04749, EC 4.2.1.17). Catalysed by enoyl-CoA hydratase: N7E01_04975.
  Crotonoyl-CoA <=> (S)-3-Hydroxybutanoyl-CoA. (S)-3-Hydroxybutanoyl-CoA <=> Crotonoyl-CoA + H2O (R03026, EC 4.2.1.17). Catalysed by enoyl-CoA hydratase: N7E01_04975.
  Malonyl-CoA => Malonyl-[acyl-carrier protein]. Malonyl-CoA + Acyl-carrier protein <=> CoA + Malonyl-[acyl-carrier protein] (R01626, EC 2.3.1.39). Catalysed by [acyl-carrier-protein] S-malonyltransferase: fabD (N7E01_13550).
  Hexadecanoyl-[acp] => 3-Oxostearoyl-[acp]. Hexadecanoyl-[acp] + Malonyl-[acyl-carrier protein] <=> 3-Oxostearoyl-[acp] + Acyl-carrier protein + CO2 (R07762, EC 2.3.1.179, 2.3.1.41). Catalysed by 3-oxoacyl-[acyl-carrier-protein] synthase I: N7E01_11790; 3-oxoacyl-[acyl-carrier-protein] synthase II: fabF.
  (2E)-Octadecenoyl-[acp] => Octadecanoyl-[acyl-carrier protein]. (2E)-Octadecenoyl-[acp] + NADH + H+ <=> Octadecanoyl-[acyl-carrier protein] + NAD+ (R07765, EC 1.3.1.9). Catalysed by enoyl-[acyl-carrier protein] reductase I: fabI.
